Phosphonate and phosphinate metabolism in an organism or community that the file does not name
Subsystem of Automatically generated from KEGG database (eljungqvist/eciGEL), a genome-scale metabolic model of an organism or community that the file does not name. It holds 6 reactions and 3 genes.

- H2O + NAD+ + Phosphonoacetaldehyde + 0.504361 prot_AKU25377.1 => NADH + 2 H+ + Phosphonoacetate in the cytosol. phosphonoacetaldehyde:NAD+ oxidoreductase (EC 1.2.1.-), encoded by IB49_01455. Included by getKEGGModelForOrganism (using HMMs)
- ATP + Methylphosphonate + 0.0935531 prot_AKU26512.1 => Adenine + alpha-D-Ribose 1-methylphosphonate 5-triphosphate in the cytosol. ATP:methylphosphonate 5-triphosphoribosyltransferase (EC 2.7.8.37), encoded by IB49_08675. Included by getKEGGModelForOrganism (using HMMs)
- Acetyl-CoA + Demethylphosphinothricin + 0.406919 prot_AKU26177.1 => CoA + N-Acetyldemethylphosphinothricin in the cytosol. acetyl-CoA:demethylphosphinothricin N-acetyltransferase (EC 2.3.1.183), encoded by IB49_06575. Included by getKEGGModelForOrganism (using HMMs)
- CoA + N-Acetyldemethylphosphinothricin + 0.082777 prot_AKU26177.1 => Acetyl-CoA + Demethylphosphinothricin in the cytosol. acetyl-CoA:demethylphosphinothricin N-acetyltransferase (reversible) (EC 2.3.1.183), encoded by IB49_06575. Included by getKEGGModelForOrganism (using HMMs)
- Acetyl-CoA + L-Phosphinothricin + 0.0775283 prot_AKU26177.1 => CoA + N-Acetylphosphinothricin in the cytosol. acetyl-CoA:phosphinothricin N-acetyltransferase (EC 2.3.1.183), encoded by IB49_06575. Included by getKEGGModelForOrganism (using HMMs)
- CoA + N-Acetylphosphinothricin + 0.0856838 prot_AKU26177.1 => Acetyl-CoA + L-Phosphinothricin in the cytosol. acetyl-CoA:phosphinothricin N-acetyltransferase (reversible) (EC 2.3.1.183), encoded by IB49_06575. Included by getKEGGModelForOrganism (using HMMs)